A KEGG organism pathway
Organism: Klebsiella pneumoniae subsp. pneumoniae ATCC 43816 KPPR1 (Prokaryotes > Bacteria > Enterobacteria > Klebsiella) (part 3 of 3)
The steps and any description are KEGG's general ones. This genome's genes are matched to them by orthology.

Further reactions
S-Adenosylmethioninamine + Putrescine <=> Spermidine. S-Adenosylmethioninamine + Putrescine <=> 5'-Methylthioadenosine + Spermidine (R01920, EC 2.5.1.16). Catalysed by spermidine synthase: speE (VK055_2442).
sn-Glycerol 3-phosphate <=> Glycerone phosphate. sn-Glycerol 3-phosphate + NAD+ <=> Glycerone phosphate + NADH + H+ (R00842, EC 1.1.1.94). Catalysed by glycerol-3-phosphate dehydrogenase (NAD(P)+): gpsA (VK055_3518).
sn-Glycerol 3-phosphate <=> Glycerone phosphate. sn-Glycerol 3-phosphate + NADP+ <=> Glycerone phosphate + NADPH + H+ (R00844, EC 1.1.1.94). Catalysed by glycerol-3-phosphate dehydrogenase (NAD(P)+): gpsA.
sn-Glycerol 3-phosphate <=> Glycerone phosphate. sn-Glycerol 3-phosphate + FAD <=> Glycerone phosphate + FADH2 (R00848, EC 1.1.5.3). Catalysed by glycerol-3-phosphate dehydrogenase: VK055_3679, glpA (VK055_4868); glycerol-3-phosphate dehydrogenase subunit B: glpB (VK055_4867); glycerol-3-phosphate dehydrogenase subunit C: glpC (VK055_4866).
sn-Glycerol 3-phosphate <=> 1-Acyl-sn-glycerol 3-phosphate. sn-Glycerol 3-phosphate + Acyl-CoA <=> 1-Acyl-sn-glycerol 3-phosphate + CoA (R00851, EC 2.3.1.15). Catalysed by glycerol-3-phosphate O-acyltransferase: plsB (VK055_3044).
sn-Glycerol 3-phosphate <=> 1-Acyl-sn-glycerol 3-phosphate. Acyl phosphate + sn-Glycerol 3-phosphate <=> 1-Acyl-sn-glycerol 3-phosphate + Orthophosphate (R12241, EC 2.3.1.275). Catalysed by acyl phosphate:glycerol-3-phosphate acyltransferase: plsY (VK055_4009).
D-Ribulose 5-phosphate <=> D-Xylulose 5-phosphate (R01529, EC 5.1.3.1). Catalysed by ribulose-phosphate 3-epimerase: rpe (VK055_3713).
2-Polyprenyl-6-methoxyphenol <=> 2-Polyprenyl-6-methoxy-1,4-benzoquinone. 2-Polyprenyl-6-methoxyphenol + Oxygen <=> 2-Polyprenyl-6-methoxy-1,4-benzoquinone + H2O (R08773, EC 1.14.13.-). Catalysed by 2-octaprenyl-6-methoxyphenol hydroxylase: ubiH.
2-Polyprenyl-6-methoxy-1,4-benzoquinone <=> 2-Polyprenyl-3-methyl-6-methoxy-1,4-benzoquinone. 2-Polyprenyl-6-methoxy-1,4-benzoquinone + S-Adenosyl-L-methionine <=> 2-Polyprenyl-3-methyl-6-methoxy-1,4-benzoquinone + S-Adenosyl-L-homocysteine (R08774). Catalysed by demethylmenaquinone methyltransferase / 2-methoxy-6-polyprenyl-1,4-benzoquinol methylase: ubiE.
2-Polyprenyl-3-methyl-6-methoxy-1,4-benzoquinone <=> 2-Polyprenyl-3-methyl-5-hydroxy-6-methoxy-1,4-benzoquinone. 2-Polyprenyl-3-methyl-6-methoxy-1,4-benzoquinone + Reduced acceptor + Oxygen <=> 2-Polyprenyl-3-methyl-5-hydroxy-6-methoxy-1,4-benzoquinone + Acceptor + H2O (R08775, EC 1.14.13.-). Catalysed by 3-demethoxyubiquinol 3-hydroxylase: VK055_1844.
D-Fructose 6-phosphate <=> D-Fructose 1,6-bisphosphate. ATP + D-Fructose 6-phosphate <=> ADP + D-Fructose 1,6-bisphosphate (R00756, EC 2.7.1.11). Catalysed by 6-phosphofructokinase 1: pfkA (VK055_3254); 6-phosphofructokinase 2: VK055_0273.
D-Fructose 1,6-bisphosphate <=> Glycerone phosphate + D-Glyceraldehyde 3-phosphate (R01068, EC 4.1.2.13). Catalysed by fructose-bisphosphate aldolase, class II: fba (VK055_2206), fbaA (VK055_4128); fructose-bisphosphate aldolase, class I: VK055_4977.
D-Glyceraldehyde 3-phosphate <=> Glycerone phosphate (R01015, EC 5.3.1.1). Catalysed by triosephosphate isomerase (TIM): tpiA2 (VK055_3463).
D-Glyceraldehyde 3-phosphate <=> 3-Phospho-D-glyceroyl phosphate. D-Glyceraldehyde 3-phosphate + Orthophosphate + NAD+ <=> 3-Phospho-D-glyceroyl phosphate + NADH + H+ (R01061, EC 1.2.1.12). Catalysed by glyceraldehyde 3-phosphate dehydrogenase (phosphorylating): gap (VK055_1006), gap2 (VK055_1263).
D-Glyceraldehyde 3-phosphate + D-Fructose 6-phosphate <=> D-Erythrose 4-phosphate + D-Xylulose 5-phosphate. D-Fructose 6-phosphate + D-Glyceraldehyde 3-phosphate <=> D-Erythrose 4-phosphate + D-Xylulose 5-phosphate (R01067, EC 2.2.1.1). Catalysed by transketolase: tkt (VK055_1336), VK055_1701, VK055_1702, VK055_1942, VK055_1943, tkt3 (VK055_4125), tkt2 (VK055_4711).
D-Glyceraldehyde 3-phosphate + Sedoheptulose 7-phosphate <=> D-Xylulose 5-phosphate + D-Ribose 5-phosphate. Sedoheptulose 7-phosphate + D-Glyceraldehyde 3-phosphate <=> D-Ribose 5-phosphate + D-Xylulose 5-phosphate (R01641, EC 2.2.1.1). Catalysed by transketolase: tkt, VK055_1701, VK055_1702, VK055_1942, VK055_1943, tkt3, tkt2.
D-Ribose 5-phosphate <=> 5-Phospho-alpha-D-ribose 1-diphosphate. ATP + D-Ribose 5-phosphate <=> AMP + 5-Phospho-alpha-D-ribose 1-diphosphate (R01049, EC 2.7.6.1). Catalysed by ribose-phosphate pyrophosphokinase: prsA (VK055_0212).
D-Ribose 5-phosphate <=> D-Ribulose 5-phosphate (R01056, EC 5.3.1.6). Catalysed by ribose 5-phosphate isomerase A: rpiA (VK055_4133); ribose 5-phosphate isomerase B: rpiB (VK055_1338).
D-Glyceraldehyde 3-phosphate + Sedoheptulose 7-phosphate <=> D-Erythrose 4-phosphate + D-Fructose 6-phosphate. Sedoheptulose 7-phosphate + D-Glyceraldehyde 3-phosphate <=> D-Erythrose 4-phosphate + D-Fructose 6-phosphate (R08575, EC 2.2.1.2). Catalysed by transaldolase: tal (VK055_1337), tal3 (VK055_2566), tal2 (VK055_4713).
D-Fructose 6-phosphate <=> D-Fructose 1,6-bisphosphate. D-Fructose 1,6-bisphosphate + H2O <=> D-Fructose 6-phosphate + Orthophosphate (R00762, EC 3.1.3.11). Catalysed by fructose-1,6-bisphosphatase II: glpX (VK055_3467); fructose-1,6-bisphosphatase I: VK055_2839.
L-2-Aminoadipate <=> 2-Oxoadipate. L-2-Aminoadipate + 2-Oxoglutarate <=> 2-Oxoadipate + L-Glutamate (R01939, EC 2.6.1.39). Catalysed by 2-aminoadipate transaminase: VK055_4059.
2-Oxoadipate <=> Glutaryl-CoA. 2-Oxoadipate + CoA + NAD+ <=> Glutaryl-CoA + CO2 + NADH + H+ (R01933, EC 1.2.1.-). Catalysed by dihydrolipoyl dehydrogenase: lpdA, lpdA2; 2-oxoglutarate dehydrogenase E2 component (dihydrolipoamide succinyltransferase): sucB.
Indole <=> L-Tryptophan. L-Serine + Indole <=> L-Tryptophan + H2O (R00674, EC 4.2.1.20). Catalysed by tryptophan synthase alpha chain: trpA; tryptophan synthase beta chain: trpB.
S-Adenosyl-L-methionine <=> S-Adenosylmethioninamine. S-Adenosyl-L-methionine + H+ <=> S-Adenosylmethioninamine + CO2 (R00178, EC 4.1.1.50). Catalysed by S-adenosylmethionine decarboxylase: speD (VK055_2443).
Shikimate <=> 3-Dehydroshikimate. Shikimate + PQQ <=> 3-Dehydroshikimate + PQQH2 (R02415, EC 1.1.5.8). Catalysed by quinate dehydrogenase (quinone): quiA (VK055_0527).
L-Arginine <=> Agmatine. L-Arginine <=> Agmatine + CO2 (R00566, EC 4.1.1.19). Catalysed by arginine decarboxylase: speA (VK055_4106).
Agmatine <=> Putrescine. Agmatine + H2O <=> Putrescine + Urea (R01157, EC 3.5.3.11). Catalysed by agmatinase: speB (VK055_4107).
Prephenate <=> 3-(4-Hydroxyphenyl)pyruvate. Prephenate + NAD+ <=> 3-(4-Hydroxyphenyl)pyruvate + CO2 + NADH + H+ (R01728, EC 1.3.1.12). Catalysed by chorismate mutase / prephenate dehydrogenase: VK055_4578.
Isocitrate <=> Oxalosuccinate. Isocitrate + NADP+ <=> Oxalosuccinate + NADPH + H+ (R01899, EC 1.1.1.42). Catalysed by isocitrate dehydrogenase: icd (VK055_1318).
Oxalosuccinate <=> 2-Oxoglutarate. Oxalosuccinate <=> 2-Oxoglutarate + CO2 (R00268, EC 1.1.1.42). Catalysed by isocitrate dehydrogenase: icd.
(S)-Malate <=> Oxaloacetate. (S)-Malate + Quinone <=> Oxaloacetate + Hydroquinone (R00361, EC 1.1.5.4). Catalysed by malate dehydrogenase (quinone): mqo (VK055_0948), mqo2 (VK055_4892).
(S)-Malate <=> Fumarate. (S)-Malate <=> Fumarate + H2O (R01082, EC 4.2.1.2). Catalysed by fumarate hydratase D: VK055_0329; fumarate hydratase, class I: fumA2 (VK055_0957), fumA (VK055_0990); fumarate hydratase, class II: fumC (VK055_0988).
D-Glucose 1-phosphate <=> alpha-D-Glucose 6-phosphate (R00959, EC 5.4.2.2). Catalysed by phosphoglucomutase: pgm (VK055_1820).
alpha-D-Glucose 6-phosphate <=> beta-D-Glucose 6-phosphate (R02739, EC 5.1.3.15, 5.3.1.9). Catalysed by glucose-6-phosphate 1-epimerase: VK055_1264; glucose-6-phosphate isomerase: VK055_3061.
beta-D-Glucose 6-phosphate <=> D-Glucono-1,5-lactone 6-phosphate. beta-D-Glucose 6-phosphate + NADP+ <=> D-Glucono-1,5-lactone 6-phosphate + NADPH + H+ (R02736, EC 1.1.1.363, 1.1.1.49). Catalysed by glucose-6-phosphate 1-dehydrogenase: zwf (VK055_0081).
D-Glucono-1,5-lactone 6-phosphate <=> 6-Phospho-D-gluconate. D-Glucono-1,5-lactone 6-phosphate + H2O <=> 6-Phospho-D-gluconate (R02035, EC 3.1.1.31). Catalysed by 6-phosphogluconolactonase: pgl (VK055_1755), VK055_2823.
6-Phospho-D-gluconate <=> D-Ribulose 5-phosphate. 6-Phospho-D-gluconate + NADP+ <=> D-Ribulose 5-phosphate + CO2 + NADPH + H+ (R01528, EC 1.1.1.44). Catalysed by 6-phosphogluconate dehydrogenase: gnd (VK055_5026).
6-Phospho-D-gluconate <=> D-Ribulose 5-phosphate. 6-Phospho-D-gluconate + NAD+ <=> D-Ribulose 5-phosphate + CO2 + NADH + H+ (R10221, EC 1.1.1.343). Catalysed by 6-phosphogluconate dehydrogenase: gnd.
beta-D-Glucose 6-phosphate <=> D-Glucono-1,5-lactone 6-phosphate. beta-D-Glucose 6-phosphate + NAD+ <=> D-Glucono-1,5-lactone 6-phosphate + NADH + H+ (R10907, EC 1.1.1.363). Catalysed by glucose-6-phosphate 1-dehydrogenase: zwf.
alpha-D-Glucose 6-phosphate <=> beta-D-Fructose 6-phosphate (R02740, EC 5.3.1.9). Catalysed by glucose-6-phosphate isomerase: VK055_3061.
alpha-D-Glucose 6-phosphate <=> D-Fructose 6-phosphate (R13199, EC 5.3.1.9). Catalysed by glucose-6-phosphate isomerase: VK055_3061.
D-Glucose 1-phosphate <=> D-Glucose 6-phosphate (R08639, EC 5.4.2.2). Catalysed by phosphoglucomutase: pgm.
D-Glucose 6-phosphate <=> D-Glucose. ATP + D-Glucose <=> ADP + D-Glucose 6-phosphate (R00299, EC 2.7.1.2). Catalysed by glucokinase: glk (VK055_4774).
D-Glucono-1,5-lactone <=> D-Gluconic acid. D-Glucono-1,5-lactone + H2O <=> D-Gluconic acid (R01519, EC 3.1.1.17). Catalysed by gluconolactonase: VK055_3487.
D-Gluconic acid <=> 6-Phospho-D-gluconate. ATP + D-Gluconic acid <=> ADP + 6-Phospho-D-gluconate (R01737, EC 2.7.1.12). Catalysed by gluconokinase: gntK (VK055_3669).
D-Glucose <=> D-Glucono-1,5-lactone. D-Glucose + Ubiquinone <=> D-Glucono-1,5-lactone + Ubiquinol (R06620, EC 1.1.5.2). Catalysed by quinoprotein glucose dehydrogenase: VK055_2437.
D-Glucose 6-phosphate <=> D-Fructose 6-phosphate (R00771, EC 5.3.1.9). Catalysed by glucose-6-phosphate isomerase: VK055_3061.
1D-myo-Inositol 3-phosphate <=> myo-Inositol. 1D-myo-Inositol 3-phosphate + H2O <=> myo-Inositol + Orthophosphate (R01187, EC 3.1.3.25). Catalysed by myo-inositol-1(or 4)-monophosphatase: VK055_1904, VK055_3016, suhB (VK055_4636).
myo-Inositol <=> 2,4,6/3,5-Pentahydroxycyclohexanone. myo-Inositol + NAD+ <=> 2,4,6/3,5-Pentahydroxycyclohexanone + NADH + H+ (R01183, EC 1.1.1.18). Catalysed by myo-inositol 2-dehydrogenase / D-chiro-inositol 1-dehydrogenase: VK055_2044, iolG (VK055_2777).
Starch <=> D-Glucose 1-phosphate. Starch + Orthophosphate <=> Amylose + D-Glucose 1-phosphate (R02111, EC 2.4.1.1). Catalysed by glycogen phosphorylase: pygB (VK055_1483), glgP (VK055_3677), glgP2 (VK055_3684); 4-alpha-glucanotransferase: malQ (VK055_3685); pullulanase: pulA (VK055_2405).
Starch <=> Maltose + Dextrin. Starch <=> Dextrin + Maltose (R02112, EC 3.2.1.1). Catalysed by alpha-amylase: amyK38 (VK055_0025), VK055_3534; maltose alpha-D-glucosyltransferase / alpha-amylase: VK055_0648.
Maltodextrin <=> Maltose. Maltodextrin + H2O <=> Maltose (R11262, EC 3.2.1.1). Catalysed by alpha-amylase: amyK38, VK055_3534; maltose alpha-D-glucosyltransferase / alpha-amylase: VK055_0648.
alpha,alpha-Trehalose <=> D-Glucose. alpha,alpha-Trehalose + H2O <=> 2 D-Glucose (R00010, EC 3.2.1.28). Catalysed by alpha,alpha-trehalase: VK055_0149, VK055_3601.
L-Homoserine <=> O-Succinyl-L-homoserine. Succinyl-CoA + L-Homoserine <=> CoA + O-Succinyl-L-homoserine (R01777, EC 2.3.1.46). Catalysed by homoserine O-succinyltransferase/O-acetyltransferase: metA (VK055_3080).
O-Succinyl-L-homoserine <=> Succinate + L-Cystathionine. O-Succinyl-L-homoserine + L-Cysteine <=> L-Cystathionine + Succinate (R03260, EC 2.5.1.48). Catalysed by cystathionine gamma-synthase: metB (VK055_3243).
Succinate <=> Fumarate. Succinate + NAD+ <=> Fumarate + NADH + H+ (R00402, EC 1.3.1.6). Catalysed by fumarate reductase (NADH): VK055_0954.
Succinate <=> Succinyl-CoA. ATP + Succinate + CoA <=> ADP + Orthophosphate + Succinyl-CoA (R00405, EC 6.2.1.5). Catalysed by succinyl-CoA synthetase alpha subunit: sucD (VK055_1793); succinyl-CoA synthetase beta subunit: sucC (VK055_1794).
Succinate <=> Fumarate. Quinone + Succinate <=> Hydroquinone + Fumarate (R02164, EC 1.3.5.1). Catalysed by succinate dehydrogenase flavoprotein subunit: sdhA (VK055_1798); succinate dehydrogenase iron-sulfur subunit: sdhB (VK055_1797); succinate dehydrogenase cytochrome b subunit: sdhC (VK055_1800); succinate dehydrogenase membrane anchor subunit: sdhD (VK055_1799); succinate dehydrogenase flavoprotein subunit: frdA (VK055_2912); succinate dehydrogenase iron-sulfur subunit: frdB (VK055_2913); succinate dehydrogenase subunit C: frdC (VK055_2914); succinate dehydrogenase subunit D: frdD (VK055_2915).
L-Threonine <=> Glycine. L-Threonine <=> Glycine + Acetaldehyde (R00751, EC 4.1.2.48). Catalysed by threonine aldolase: VK055_1584.
L-Threonine <=> 2-Oxobutanoate. L-Threonine <=> 2-Oxobutanoate + Ammonia (R00996, EC 4.3.1.19). Catalysed by threonine dehydratase: tdcB, ilvA.
Fe-coproporphyrin III <=> Coproporphyrin III. Fe-coproporphyrin III + 2 H+ <=> Coproporphyrin III + Fe2+ (R11329, EC 4.99.1.9). Catalysed by protoporphyrin/coproporphyrin ferrochelatase: hemH.
Aminofructose 6-phosphate <=> Iminoerythrose 4-phosphate. Aminofructose 6-phosphate + D-Ribose 5-phosphate <=> Iminoerythrose 4-phosphate + Sedoheptulose 7-phosphate (R06590, EC 2.2.1.1). Catalysed by transketolase: tkt, VK055_1701, VK055_1702, VK055_1942, VK055_1943, tkt3, tkt2.
Cadaverine <=> 5-Aminopentanal. Cadaverine + H2O + Oxygen <=> 5-Aminopentanal + Ammonia + Hydrogen peroxide (R06740, EC 1.4.3.21). Catalysed by primary-amine oxidase: maoA.
AMP <=> ADP. ATP + AMP <=> 2 ADP (R00127, EC 2.7.4.3). Catalysed by adenylate kinase: adk (VK055_2093).
IMP <=> 1-(5'-Phosphoribosyl)-5-formamido-4-imidazolecarboxamide. IMP + H2O <=> 1-(5'-Phosphoribosyl)-5-formamido-4-imidazolecarboxamide (R01127, EC 3.5.4.10). Catalysed by phosphoribosylaminoimidazolecarboxamide formyltransferase / IMP cyclohydrolase: purH (VK055_3086).
IMP <=> Xanthosine 5'-phosphate. IMP + NAD+ + H2O <=> Xanthosine 5'-phosphate + NADH + H+ (R01130, EC 1.1.1.205). Catalysed by IMP dehydrogenase: guaB (VK055_4665).
Xanthosine 5'-phosphate <=> Xanthine. Xanthosine 5'-phosphate + Diphosphate <=> Xanthine + 5-Phospho-alpha-D-ribose 1-diphosphate (R02142, EC 2.4.2.22, 2.4.2.8). Catalysed by hypoxanthine phosphoribosyltransferase: hpt (VK055_2435); xanthine phosphoribosyltransferase: gpt (VK055_2316).
Xanthosine 5'-phosphate <=> Xanthosine. Xanthosine 5'-phosphate + H2O <=> Xanthosine + Orthophosphate (R02719, EC 3.1.3.5). Catalysed by 5'-nucleotidase: VK055_1835; 5'/3'-nucleotidase: VK055_0434, surE (VK055_4410); 5'-nucleotidase / UDP-sugar diphosphatase: VK055_2087.
Xanthosine <=> Xanthine. Xanthosine + Orthophosphate <=> Xanthine + alpha-D-Ribose 1-phosphate (R02297, EC 2.4.2.1). Catalysed by purine-nucleoside phosphorylase: deoD (VK055_2591); purine/pyrimidine-nucleoside phosphorylase: VK055_2221.
L-Asparagine <=> L-Aspartate. ATP + L-Aspartate + Ammonia <=> AMP + Diphosphate + L-Asparagine (R00483, EC 6.3.1.1). Catalysed by aspartate--ammonia ligase: asnA (VK055_3324).
L-Asparagine <=> L-Aspartate. L-Asparagine + H2O <=> L-Aspartate + Ammonia (R00485, EC 3.5.1.1). Catalysed by L-asparaginase: VK055_1256, lanS (VK055_1297); L-asparaginase / beta-aspartyl-peptidase: VK055_1666.
Sulfate <=> Adenylyl sulfate. ATP + Sulfate <=> Diphosphate + Adenylyl sulfate (R00529, EC 2.7.7.4). Catalysed by sulfate adenylyltransferase subunit 1: cysN (VK055_4403); sulfate adenylyltransferase subunit 2: cysD (VK055_4402).
L-Asparagine <=> L-Aspartate. ATP + L-Aspartate + L-Glutamine + H2O <=> AMP + Diphosphate + L-Asparagine + L-Glutamate (R00578, EC 6.3.5.4). Catalysed by asparagine synthase (glutamine-hydrolysing): asnB (VK055_1836).
N-Acetylornithine <=> L-Ornithine. N-Acetylornithine + H2O <=> Acetate + L-Ornithine (R00669, EC 3.5.1.16). Catalysed by acetylornithine deacetylase: argE (VK055_3230).
(S)-Lactate <=> Pyruvate. (S)-Lactate + NAD+ <=> Pyruvate + NADH + H+ (R00703, EC 1.1.1.27). Catalysed by L-lactate dehydrogenase: VK055_0858.
Ethanol <=> Acetaldehyde. Ethanol + NADP+ <=> Acetaldehyde + NADPH + H+ (R00746, EC 1.1.1.2). Catalysed by alcohol/geraniol dehydrogenase (NADP+): VK055_2769; alcohol dehydrogenase (NADP+): VK055_3441.
Ethanol <=> Acetaldehyde. Ethanol + NAD+ <=> Acetaldehyde + NADH + H+ (R00754, EC 1.1.1.1). Catalysed by alcohol dehydrogenase: VK055_0781, fucO2 (VK055_3271); S-(hydroxymethyl)glutathione dehydrogenase / alcohol dehydrogenase: VK055_0526; alcohol dehydrogenase: VK055_4724; acetaldehyde dehydrogenase / alcohol dehydrogenase: adhE (VK055_0254); alcohol dehydrogenase, propanol-preferring: VK055_0631.
5-Phosphoribosylamine <=> 5-Phospho-alpha-D-ribose 1-diphosphate. 5-Phosphoribosylamine + Diphosphate + L-Glutamate <=> L-Glutamine + 5-Phospho-alpha-D-ribose 1-diphosphate + H2O (R01072, EC 2.4.2.14). Catalysed by amidophosphoribosyltransferase: purF (VK055_4811).
L-Leucine <=> 4-Methyl-2-oxopentanoate. L-Leucine + 2-Oxoglutarate <=> 4-Methyl-2-oxopentanoate + L-Glutamate (R01090, EC 2.6.1.42). Catalysed by branched-chain amino acid aminotransferase: ilvE.
Phenyllactate <=> Phenylpyruvate. Phenyllactate + NAD+ <=> Phenylpyruvate + NADH + H+ (R01370, EC 1.1.1.237). Catalysed by hydroxycarboxylate dehydrogenase B: VK055_0373.
Phenyllactate <=> Phenylpyruvate. Phenyllactate + NADP+ <=> Phenylpyruvate + NADPH + H+ (R01371, EC 1.1.1.237). Catalysed by hydroxycarboxylate dehydrogenase B: VK055_0373.
alpha-D-Glucose <=> beta-D-Glucose (R01602, EC 5.1.3.3). Catalysed by aldose 1-epimerase: galM (VK055_1766).
beta-D-Glucose <=> beta-D-Glucose 6-phosphate. ATP + beta-D-Glucose <=> ADP + beta-D-Glucose 6-phosphate (R01600, EC 2.7.1.2). Catalysed by glucokinase: glk.
Apo-[acyl-carrier protein] <=> Acyl-carrier protein. CoA + Apo-[acyl-carrier protein] <=> Adenosine 3',5'-bisphosphate + Acyl-carrier protein (R01625, EC 2.7.8.7). Catalysed by holo-[acyl-carrier protein] synthase: acpS (VK055_4613); enterobactin synthetase component D / holo-[acyl-carrier protein] synthase: entD.
alpha-D-Glucose <=> alpha-D-Glucose 6-phosphate. ATP + alpha-D-Glucose <=> ADP + alpha-D-Glucose 6-phosphate (R01786, EC 2.7.1.2). Catalysed by glucokinase: glk.
(S)-3-Hydroxybutanoyl-CoA <=> Acetoacetyl-CoA. (S)-3-Hydroxybutanoyl-CoA + NAD+ <=> Acetoacetyl-CoA + NADH + H+ (R01975, EC 1.1.1.35). Catalysed by 3-hydroxyacyl-CoA dehydrogenase / enoyl-CoA hydratase / 3-hydroxybutyryl-CoA epimerase: fadJ (VK055_4790); 3-hydroxyacyl-CoA dehydrogenase / enoyl-CoA hydratase / 3-hydroxybutyryl-CoA epimerase / enoyl-CoA isomerase: fadB (VK055_3135).
N-Acetylornithine <=> N-Acetyl-L-glutamate 5-semialdehyde. N-Acetylornithine + 2-Oxoglutarate <=> N-Acetyl-L-glutamate 5-semialdehyde + L-Glutamate (R02283, EC 2.6.1.11). Catalysed by acetylornithine/N-succinyldiaminopimelate aminotransferase: VK055_3730.
Prunasin <=> Mandelonitrile. Prunasin + H2O <=> Mandelonitrile + D-Glucose (R02558, EC 3.2.1.21). Catalysed by beta-glucosidase: VK055_4954.
(R,R)-Butane-2,3-diol <=> (R)-Acetoin. (R,R)-Butane-2,3-diol + NAD+ <=> (R)-Acetoin + NADH + H+ (R02946, EC 1.1.1.4). Catalysed by meso-butanediol dehydrogenase / (S,S)-butanediol dehydrogenase / diacetyl reductase: budC.
Prunasin <=> Amygdalin. Prunasin + D-Glucose <=> Amygdalin + H2O (R02985, EC 3.2.1.21). Catalysed by beta-glucosidase: VK055_4954.
(S)-3-Hydroxybutanoyl-CoA <=> Crotonoyl-CoA. (S)-3-Hydroxybutanoyl-CoA <=> Crotonoyl-CoA + H2O (R03026, EC 4.2.1.17). Catalysed by enoyl-CoA hydratase: VK055_1036; 3-hydroxyacyl-CoA dehydrogenase / enoyl-CoA hydratase / 3-hydroxybutyryl-CoA epimerase: fadJ; 3-hydroxyacyl-CoA dehydrogenase / enoyl-CoA hydratase / 3-hydroxybutyryl-CoA epimerase / enoyl-CoA isomerase: fadB.
(R)-3-(4-Hydroxyphenyl)lactate <=> 3-(4-Hydroxyphenyl)pyruvate. (R)-3-(4-Hydroxyphenyl)lactate + NAD+ <=> 3-(4-Hydroxyphenyl)pyruvate + NADH + H+ (R03337, EC 1.1.1.237). Catalysed by hydroxycarboxylate dehydrogenase B: VK055_0373.
(R)-3-(4-Hydroxyphenyl)lactate <=> 3-(4-Hydroxyphenyl)pyruvate. (R)-3-(4-Hydroxyphenyl)lactate + NADP+ <=> 3-(4-Hydroxyphenyl)pyruvate + NADPH + H+ (R03339, EC 1.1.1.237). Catalysed by hydroxycarboxylate dehydrogenase B: VK055_0373.
(S,S)-Butane-2,3-diol <=> (S)-Acetoin. (S,S)-Butane-2,3-diol + NAD+ <=> (S)-Acetoin + NADH + H+ (R03707, EC 1.1.1.76). Catalysed by meso-butanediol dehydrogenase / (S,S)-butanediol dehydrogenase / diacetyl reductase: budC.
5-Phosphoribosylamine <=> 5'-Phosphoribosylglycinamide. ATP + 5-Phosphoribosylamine + Glycine <=> ADP + Orthophosphate + 5'-Phosphoribosylglycinamide (R04144, EC 6.3.4.13). Catalysed by phosphoribosylamine---glycine ligase: purD (VK055_3088).
5'-Phosphoribosylglycinamide <=> 5'-Phosphoribosyl-N-formylglycinamide. 10-Formyltetrahydrofolate + 5'-Phosphoribosylglycinamide <=> Tetrahydrofolate + 5'-Phosphoribosyl-N-formylglycinamide (R04325, EC 2.1.2.2). Catalysed by phosphoribosylglycinamide formyltransferase 1: purN (VK055_4685).
5'-Phosphoribosyl-N-formylglycinamide <=> 2-(Formamido)-N1-(5'-phosphoribosyl)acetamidine. ATP + 5'-Phosphoribosyl-N-formylglycinamide + L-Glutamine + H2O <=> ADP + Orthophosphate + 2-(Formamido)-N1-(5'-phosphoribosyl)acetamidine + L-Glutamate (R04463, EC 6.3.5.3). Catalysed by phosphoribosylformylglycinamidine synthase: purL (VK055_4619).
2-(Formamido)-N1-(5'-phosphoribosyl)acetamidine <=> Aminoimidazole ribotide. ATP + 2-(Formamido)-N1-(5'-phosphoribosyl)acetamidine <=> ADP + Orthophosphate + Aminoimidazole ribotide (R04208, EC 6.3.3.1). Catalysed by phosphoribosylformylglycinamidine cyclo-ligase: purM (VK055_4686).
Aminoimidazole ribotide <=> 5-Carboxyamino-1-(5-phospho-D-ribosyl)imidazole. ATP + Aminoimidazole ribotide + HCO3- <=> ADP + Orthophosphate + 5-Carboxyamino-1-(5-phospho-D-ribosyl)imidazole (R07404, EC 6.3.4.18). Catalysed by 5-(carboxyamino)imidazole ribonucleotide synthase: purK (VK055_2070).
5-Carboxyamino-1-(5-phospho-D-ribosyl)imidazole <=> 1-(5-Phospho-D-ribosyl)-5-amino-4-imidazolecarboxylate (R07405, EC 5.4.99.18). Catalysed by 5-(carboxyamino)imidazole ribonucleotide mutase: purE (VK055_2069).
1-(5-Phospho-D-ribosyl)-5-amino-4-imidazolecarboxylate <=> 1-(5'-Phosphoribosyl)-5-amino-4-(N-succinocarboxamide)-imidazole. ATP + 1-(5-Phospho-D-ribosyl)-5-amino-4-imidazolecarboxylate + L-Aspartate <=> ADP + Orthophosphate + 1-(5'-Phosphoribosyl)-5-amino-4-(N-succinocarboxamide)-imidazole (R04591, EC 6.3.2.6). Catalysed by phosphoribosylaminoimidazole-succinocarboxamide synthase: purC (VK055_4701).
1-(5'-Phosphoribosyl)-5-amino-4-(N-succinocarboxamide)-imidazole <=> 1-(5'-Phosphoribosyl)-5-amino-4-imidazolecarboxamide. 1-(5'-Phosphoribosyl)-5-amino-4-(N-succinocarboxamide)-imidazole <=> Fumarate + 1-(5'-Phosphoribosyl)-5-amino-4-imidazolecarboxamide (R04559, EC 4.3.2.2). Catalysed by adenylosuccinate lyase: purB (VK055_1323).
1-(5'-Phosphoribosyl)-5-amino-4-imidazolecarboxamide <=> 1-(5'-Phosphoribosyl)-5-formamido-4-imidazolecarboxamide. 10-Formyltetrahydrofolate + 1-(5'-Phosphoribosyl)-5-amino-4-imidazolecarboxamide <=> Tetrahydrofolate + 1-(5'-Phosphoribosyl)-5-formamido-4-imidazolecarboxamide (R04560, EC 2.1.2.3). Catalysed by phosphoribosylaminoimidazolecarboxamide formyltransferase / IMP cyclohydrolase: purH.
5'-Phosphoribosylglycinamide <=> 5'-Phosphoribosyl-N-formylglycinamide. Formate + ATP + 5'-Phosphoribosylglycinamide <=> ADP + Orthophosphate + 5'-Phosphoribosyl-N-formylglycinamide (R06974, EC 6.3.1.21). Catalysed by phosphoribosylglycinamide formyltransferase 2: purT (VK055_0084).
(2S,3S)-3-Hydroxy-2-methylbutanoyl-CoA <=> 2-Methylacetoacetyl-CoA. (2S,3S)-3-Hydroxy-2-methylbutanoyl-CoA + NAD+ <=> 2-Methylacetoacetyl-CoA + NADH + H+ (R04203, EC 1.1.1.35). Catalysed by 3-hydroxyacyl-CoA dehydrogenase / enoyl-CoA hydratase / 3-hydroxybutyryl-CoA epimerase: fadJ; 3-hydroxyacyl-CoA dehydrogenase / enoyl-CoA hydratase / 3-hydroxybutyryl-CoA epimerase / enoyl-CoA isomerase: fadB.
(2S,3S)-3-Hydroxy-2-methylbutanoyl-CoA <=> 2-Methylbut-2-enoyl-CoA. (2S,3S)-3-Hydroxy-2-methylbutanoyl-CoA <=> 2-Methylbut-2-enoyl-CoA + H2O (R04204, EC 4.2.1.17). Catalysed by enoyl-CoA hydratase: VK055_1036; 3-hydroxyacyl-CoA dehydrogenase / enoyl-CoA hydratase / 3-hydroxybutyryl-CoA epimerase: fadJ; 3-hydroxyacyl-CoA dehydrogenase / enoyl-CoA hydratase / 3-hydroxybutyryl-CoA epimerase / enoyl-CoA isomerase: fadB.
2-Octaprenyl-6-methoxy-1,4-benzoquinone <=> 2-Octaprenyl-3-methyl-6-methoxy-1,4-benzoquinone. 2-Octaprenyl-6-methoxy-1,4-benzoquinone + S-Adenosyl-L-methionine <=> 2-Octaprenyl-3-methyl-6-methoxy-1,4-benzoquinone + S-Adenosyl-L-homocysteine (R04990). Catalysed by demethylmenaquinone methyltransferase / 2-methoxy-6-polyprenyl-1,4-benzoquinol methylase: ubiE.
2-Octaprenyl-3-methyl-5-hydroxy-6-methoxy-1,4-benzoquinone <=> Ubiquinone-8. 2-Octaprenyl-3-methyl-5-hydroxy-6-methoxy-1,4-benzoquinone + S-Adenosyl-L-methionine <=> Ubiquinone-8 + S-Adenosyl-L-homocysteine (R05614, EC 2.1.1.64). Catalysed by 2-polyprenyl-6-hydroxyphenyl methylase / 3-demethylubiquinone-9 3-methyltransferase: ubiG.
Ethanol <=> Acetaldehyde. Ethanol + Ubiquinone <=> Acetaldehyde + Ubiquinol (R09479, EC 1.1.5.5). Catalysed by alcohol dehydrogenase (quinone), cytochrome c subunit: VK055_0392.
meso-2,3-Butanediol <=> (R)-Acetoin. meso-2,3-Butanediol + NAD+ <=> (R)-Acetoin + NADH + H+ (R10505, EC 1.1.1.-). Catalysed by meso-butanediol dehydrogenase / (S,S)-butanediol dehydrogenase / diacetyl reductase: budC.
Links Sinigrin and Sinigrin-6-phosphate. Sinigrin + Protein N(pi)-phospho-L-histidine <=> Sinigrin-6-phosphate + Protein histidine (R13791, EC 2.7.1.-). Catalysed by beta-glucoside PTS system EIICBA component: VK055_4945.
UDP-glucose <=> D-Glucose 1-phosphate. UTP + D-Glucose 1-phosphate <=> Diphosphate + UDP-glucose (R00289, EC 2.7.7.9). Catalysed by UTP--glucose-1-phosphate uridylyltransferase: galU (VK055_0250), galF (VK055_5012).
D-Fructose <=> D-Fructose 6-phosphate. ATP + D-Fructose <=> ADP + D-Fructose 6-phosphate (R00760, EC 2.7.1.4). Catalysed by fructokinase: VK055_2033, VK055_2219, VK055_4438.
Sucrose <=> D-Fructose. Sucrose + H2O <=> D-Fructose + D-Glucose (R00801, EC 3.2.1.20, 3.2.1.26). Catalysed by alpha-glucosidase: VK055_1675, VK055_2210; beta-fructofuranosidase: scrB (VK055_2036), sacA (VK055_4263).
UDP-glucose <=> alpha,alpha'-Trehalose 6-phosphate. UDP-glucose + alpha-D-Glucose 6-phosphate <=> UDP + alpha,alpha'-Trehalose 6-phosphate (R02737, EC 2.4.1.15). Catalysed by trehalose 6-phosphate synthase: otsA (VK055_0055).
alpha,alpha'-Trehalose 6-phosphate <=> alpha,alpha-Trehalose. alpha,alpha'-Trehalose 6-phosphate + H2O <=> alpha,alpha-Trehalose + Orthophosphate (R02778, EC 3.1.3.12). Catalysed by trehalose 6-phosphate phosphatase: otsB (VK055_0054).
Enzyme N6-(dihydrolipoyl)lysine + NAD+ <=> Enzyme N6-(lipoyl)lysine + NADH + H+ (R07618, EC 1.8.1.4). Catalysed by dihydrolipoyl dehydrogenase: lpdA, lpdA2.
Sinigrin-6-phosphate + H2O <=> Allyl isothiocyanate + Sulfate + D-Glucose 6-phosphate (R13792, EC 3.2.1.86). Catalysed by 6-phospho-beta-glucosidase: VK055_0517, VK055_1680, bglA (VK055_4152), gmuD (VK055_4275), gmuD2 (VK055_4445), VK055_4462, VK055_4688, bglH (VK055_4946).

Other genes on the map
glpE (VK055_3680): thiosulfate:cyanide sulfurtransferase [K02439; EC 2.8.1.1]
plsX (VK055_1377): fatty acid/phospholipid synthesis protein PlsX [K03621; EC 2.3.1.274]
VK055_3914: putative lipid carrier protein [K24843]

The pathway described above: Biosynthesis of secondary metabolites - Klebsiella pneumoniae subsp. pneumoniae ATCC 43816 KPPR1
KEGG pathway kpt01110

Modules complete in this genome
Valine/isoleucine biosynthesis, pyruvate => valine / 2-oxobutanoate => isoleucine (M00019)
Cysteine biosynthesis, serine => cysteine (M00021)
Shikimate pathway, phosphoenolpyruvate + erythrose-4P => chorismate (M00022)
Tryptophan biosynthesis, chorismate => tryptophan (M00023)
Phenylalanine biosynthesis, chorismate => phenylpyruvate => phenylalanine (M00024)
Riboflavin biosynthesis, plants and bacteria, GTP => riboflavin/FMN/FAD (M00125)
C10-C20 isoprenoid biosynthesis, bacteria (M00364)
Histidine biosynthesis, PRPP => histidine (M00026)
Glyoxylate cycle (M00012)
Menaquinone biosynthesis, chorismate (+ polyprenyl-PP) => menaquinol (M00116)
Ubiquinone biosynthesis, prokaryotes, chorismate (+ polyprenyl-PP) => ubiquinol (M00117)
Pantothenate biosynthesis, valine/L-aspartate => pantothenate (M00119)
Threonine biosynthesis, aspartate => homoserine => threonine (M00018)
Heme biosynthesis, plants and bacteria, glutamate => heme (M00121)
C5 isoprenoid biosynthesis, non-mevalonate pathway (M00096)
Leucine biosynthesis, 2-oxoisovalerate => 2-oxoisocaproate (M00432)
Siroheme biosynthesis, glutamyl-tRNA => siroheme (M00846)
Ubiquinone biosynthesis, O2-independent, prokaryotes, chorismate (+ polyprenyl-PP) => ubiquinol (M00989)

Related pathways
Glycolysis / Gluconeogenesis; Citrate cycle (TCA cycle); Pentose phosphate pathway; Ascorbate and aldarate metabolism; Ubiquinone and other terpenoid-quinone biosynthesis; Arginine biosynthesis; Purine metabolism; Alanine, aspartate and glutamate metabolism; Glycine, serine and threonine metabolism; Monobactam biosynthesis; Cysteine and methionine metabolism; Valine, leucine and isoleucine degradation; Valine, leucine and isoleucine biosynthesis; Lysine biosynthesis; Carbapenem biosynthesis; Histidine metabolism; Tryptophan metabolism; Phenylalanine, tyrosine and tryptophan biosynthesis; Novobiocin biosynthesis; Phosphonate and phosphinate metabolism; Cyanoamino acid metabolism; Starch and sucrose metabolism; Streptomycin biosynthesis; Polyketide sugar unit biosynthesis; Acarbose and validamycin biosynthesis; Glycerophospholipid metabolism; alpha-Linolenic acid metabolism; Glyoxylate and dicarboxylate metabolism; Butanoate metabolism; Riboflavin metabolism; Pantothenate and CoA biosynthesis; Porphyrin metabolism; Terpenoid backbone biosynthesis; Biosynthesis of various plant secondary metabolites; Biosynthesis of siderophore group nonribosomal peptides
